One subsystem of caujManual5a (davinsaviro/21soilGEMs), a genome-scale metabolic model of an organism or community that the file does not name: 14 reactions and 15 genes.

1. Formaldehyde:NAD+ oxidoreductase, EC 1.2.1.46
   H2O + NAD+ + Formaldehyde <-> NADH + Formate + H+  (cytoplasm)
   Genes: Cau_ji_pla_0353
   Note: Included by getKEGGModelForOrganism (using HMMs)

2. trichloroethene,NADH:oxygen oxidoreductase (formate-forming), EC 1.14.12.11
   2 H2O + NADH + Oxygen + H+ + Trichloroethene <-> NAD+ + 2 Formate + 3 Hydrochloric acid  (cytoplasm)
   Genes: Cau_ji_chr_4410
   Note: Included by getKEGGModelForOrganism (using HMMs)

3. 1,2-Dichloroethane halidohydrolase, EC 3.8.1.5
   H2O + 1,2-Dichloroethane <-> Hydrochloric acid + 2-Chloroethanol  (cytoplasm)
   Genes: Cau_ji_chr_0657
   Note: Included by getKEGGModelForOrganism (using HMMs)

4. Chloroacetic acid halidohydrolase, EC 3.8.1.2, 3.8.1.3
   H2O + Chloroacetic acid <-> Glycolate + Hydrochloric acid  (cytoplasm)
   Genes: Cau_ji_chr_0222
   Note: Included by getKEGGModelForOrganism (using HMMs)

5. trans-1,3-Dichloropropene chlorohydrolase, EC 3.8.1.5
   H2O + trans-1,3-Dichloropropene <-> Hydrochloric acid + trans-3-Chloro-2-propene-1-ol  (cytoplasm)
   Genes: Cau_ji_chr_0657
   Note: Included by getKEGGModelForOrganism (using HMMs)

6. cis-1,3-Dichloropropene chlorohydrolase, EC 3.8.1.5
   H2O + cis-1,3-Dichloropropene <-> Hydrochloric acid + cis-3-Chloro-2-propene-1-ol  (cytoplasm)
   Genes: Cau_ji_chr_0657
   Note: Included by getKEGGModelForOrganism (using HMMs)

7. cis-3-chloro-2-propene-1-ol:NAD+ oxidoreductase, EC 1.1.1.1
   NAD+ + cis-3-Chloro-2-propene-1-ol <-> NADH + H+ + cis-3-Chloroallyl aldehyde  (cytoplasm)
   Genes: Cau_ji_chr_3767 or Cau_ji_chr_3990 or Cau_ji_chr_1338
   Note: Included by getKEGGModelForOrganism (using HMMs)

8. rxn06890, EC 1.2.1.3
   H2O + cis-3-Chloroallyl aldehyde <-> 2 H+ + cis-3-Chloroacrylic acid  (cytoplasm)
   Genes: Cau_ji_chr_0486 or Cau_ji_chr_0845 or Cau_ji_chr_0846 or Cau_ji_pla_0425
   Note: Included by getKEGGModelForOrganism (using HMMs)

9. trans-3-Chloro-2-propene-1-ol:NAD+ oxidoreductase, EC 1.1.1.1
   NAD+ + trans-3-Chloro-2-propene-1-ol <-> NADH + H+ + trans-3-Chloroallyl aldehyde  (cytoplasm)
   Genes: Cau_ji_chr_3767 or Cau_ji_chr_3990 or Cau_ji_chr_1338
   Note: Included by getKEGGModelForOrganism (using HMMs)

10. rxn03552, EC 1.2.1.3
   H2O + trans-3-Chloroallyl aldehyde <-> 2 H+ + trans-3-Chloroacrylic acid  (cytoplasm)
   Genes: Cau_ji_chr_0486 or Cau_ji_chr_0845 or Cau_ji_chr_0846 or Cau_ji_pla_0425
   Note: Included by getKEGGModelForOrganism (using HMMs)

11. 2-chloroethanol:cytochrome c oxidoreductase, EC 1.1.2.8
   2 Ferricytochrome c + 2-Chloroethanol <-> 2 H+ + 2 Ferrocytochrome c + Chloroacetaldehyde  (cytoplasm)
   Genes: Cau_ji_chr_3995 or Cau_ji_chr_3968 or Cau_ji_chr_0164
   Note: Included by getKEGGModelForOrganism (using HMMs)

12. Chloroacetaldehyde:NAD+ oxidoreductase, EC 1.2.1.3
   H2O + NAD+ + Chloroacetaldehyde <-> NADH + H+ + Chloroacetic acid  (cytoplasm)
   Genes: Cau_ji_chr_0486 or Cau_ji_chr_0845 or Cau_ji_chr_0846 or Cau_ji_pla_0425
   Note: Included by getKEGGModelForOrganism (using HMMs)

13. ethylene oxide hydrolase, EC 3.3.2.10
   H2O + Ethylene oxide <-> Ethylene glycol  (cytoplasm)
   Genes: Cau_ji_chr_2914
   Note: Included by getKEGGModelForOrganism (using HMMs)

14. trichloroethene,NADH:oxygen oxidoreductase (glyoxylate-forming), EC 1.14.12.11
   H2O + NADH + Oxygen + H+ + Trichloroethene -> NAD+ + Glyoxylate + 3 Hydrochloric acid  (cytoplasm)
   Genes: Cau_ji_chr_4410
   Note: Included by getKEGGModelForOrganism (using HMMs)

Genes: Cau_ji_pla_0353, Cau_ji_chr_3767, Cau_ji_chr_3990, Cau_ji_chr_1338, Cau_ji_chr_0486, Cau_ji_chr_0845, Cau_ji_chr_0846, Cau_ji_pla_0425, Cau_ji_chr_0657, Cau_ji_chr_3995, Cau_ji_chr_3968, Cau_ji_chr_0164, Cau_ji_chr_0222, Cau_ji_chr_2914, Cau_ji_chr_4410

Subsystem: Chloroalkane and chloroalkene degradation